One subsystem of GCA_000026225.1 (dienerlab/2026_strain_course), a genome-scale metabolic model of an organism or community that the file does not name: 19 reactions and 6 genes.

1. ATP:2'-deoxy-5-hydroxymethylcytidine-5'-diphosphate phosphotransferase, EC 2.7.4.6
   ATP + 2'-Deoxy-5-hydroxymethylcytidine-5'-diphosphate <-> ADP + 2'-Deoxy-5-hydroxymethylcytidine-5'-triphosphate  (cytosol)
   Genes: CU928158_2_477 or CU928158_2_599

2. ATP:UDP phosphotransferase, EC 2.7.4.6
   ATP + UDP <-> ADP + UTP  (cytosol)
   Genes: CU928158_2_477 or CU928158_2_599

3. ATP:GDP phosphotransferase, EC 2.7.4.6
   ATP + GDP <-> ADP + GTP  (cytosol)
   Genes: CU928158_2_477 or CU928158_2_599

4. ATP:nucleoside-diphosphate phosphotransferase, EC 2.7.4.6
   ATP + NDP <-> ADP + NTP  (cytosol)
   Genes: CU928158_2_477 or CU928158_2_599

5. ATP:CDP phosphotransferase, EC 2.7.4.6
   ATP + CDP <-> ADP + CTP  (cytosol)
   Genes: CU928158_2_477 or CU928158_2_599

6. ATP:IDP phosphotransferase, EC 2.7.4.6
   ATP + IDP <-> ADP + ITP  (cytosol)
   Genes: CU928158_2_477 or CU928158_2_599

7. IMP:NAD+ oxidoreductase, EC 1.1.1.205
   H2O + NAD + IMP <-> H+ + NADH + XMP  (cytosol)
   Genes: CU928158_2_612

8. Xanthosine-5'-phosphate:ammonia ligase (AMP-forming), EC 6.3.5.2
   NH3 + ATP + XMP -> PPi + 3 H+ + AMP + GMP  (cytosol)
   Genes: CU928158_2_613

9. ATP:GMP phosphotransferase, EC 2.7.4.8
   H+ + ATP + GMP <-> ADP + GDP  (cytosol)
   Genes: CU928158_2_3725

10. Xanthosine-5'-phosphate:L-glutamine amido-ligase (AMP-forming), EC 6.3.5.2
   H2O + ATP + L-Glutamine + XMP -> PPi + 3 H+ + AMP + L-Glutamate + GMP  (cytosol)
   Genes: CU928158_2_613

11. ATP:dADP phosphotransferase, EC 2.7.4.6
   ATP + dADP <-> ADP + dATP  (cytosol)
   Genes: CU928158_2_477 or CU928158_2_599

12. ATP:(d)GMP phosphotransferase, EC 2.7.4.8
   H+ + ATP + dGMP <-> ADP + dGDP  (cytosol)
   Genes: CU928158_2_1730 or CU928158_2_3725

13. ATP:dGDP phosphotransferase, EC 2.7.4.6
   ATP + dGDP <-> ADP + dGTP  (cytosol)
   Genes: CU928158_2_477 or CU928158_2_599

14. ATP:dTDP phosphotransferase, EC 2.7.4.6
   ATP + dTDP <-> ADP + TTP  (cytosol)
   Genes: CU928158_2_477 or CU928158_2_599

15. ATP:dCDP phosphotransferase, EC 2.7.4.6
   ATP + dCDP <-> ADP + dCTP  (cytosol)
   Genes: CU928158_2_477 or CU928158_2_599

16. ATP:dUDP phosphotransferase, EC 2.7.4.6
   ATP + dUDP <-> ADP + dUTP  (cytosol)
   Genes: CU928158_2_477 or CU928158_2_599

17. ATP:dIDP phosphotransferase, EC 2.7.4.6
   ATP + dIDP <-> ADP + dITP  (cytosol)
   Genes: CU928158_2_477 or CU928158_2_599

18. 6-thioinosine 5'-monophosphate:NAD+ oxidoreductase, EC 1.1.1.205
   H2O + NAD + 6-Thioinosine 5'-monophosphate <-> H+ + NADH + 6-Thioxanthine 5'-monophosphate  (cytosol)
   Genes: CU928158_2_612

19. 6-thioxanthine 5'-monophosphate:L-glutamine amido-ligase (AMP-forming), EC 6.3.5.2
   H2O + ATP + L-Glutamine + 6-Thioxanthine 5'-monophosphate -> PPi + 3 H+ + AMP + L-Glutamate + 6-Thioguanosine monophosphate  (cytosol)
   Genes: CU928158_2_613

Genes: CU928158_2_477, CU928158_2_599, CU928158_2_3725, CU928158_2_612, CU928158_2_613, CU928158_2_1730

Subsystem: guanosine ribonucleotides de novo biosynthesis